Squalene and cholesterol synthesis in Myroides odoratimimus CCUG 12700
Subsystem of AGORA2 Myroides odoratimimus CCUG 12700, a genome-scale metabolic model of Myroides odoratimimus CCUG 12700, version 2.01. It holds 4 reactions and 4 genes.
Reactions are grouped by the subsystem they have in other AGORA2 strains.

reaction | equation | compartment | EC | gene rule | PMID
DPMVDc: Diphosphomevalonate Decarboxylase, Cytosol | (R)-5-Diphosphomevalonate + ATP → ADP + Carbon dioxide + Isopentenyl diphosphate + hydrogenphosphate | cytoplasm | - | HMPREF9713_RS12630 | -
IPDDI: Isopentenyl-Diphosphate D-Isomerase | Isopentenyl diphosphate ⇌ Dimethylallyl diphosphate | cytoplasm | 5.3.3.2 | HMPREF9713_RS17400 | -
HMGCOAS: Hydroxymethylglutaryl CoA synthase | Coenzyme A + proton + Hydroxymethylglutaryl-CoA ⇌ Acetoacetyl-CoA + Acetyl-CoA + Water | cytoplasm | 2.3.3.10 | HMPREF9713_RS07155 | -
MEVK1c: Mevalonate Kinase (ATP) Cytosol | ATP + (R)-mevalonate → (R)-5-phosphonatomevalonate(3-) + ADP + proton | cytoplasm | - | HMPREF9713_RS12655 | -